Glutathione metabolism in Escherichia coli MP021017 4
Subsystem of AGORA2 Escherichia coli MP021017 4, a genome-scale metabolic model of Escherichia coli MP021017 4, version 2.01. It holds 11 reactions and 22 genes.

1. Alanyl Aminopeptidase (Cys-Gly), EC 3.4.11.1, 3.4.11.2, 3.4.11.23, 3.4.13.-, 3.4.13.18
   L-cysteinylglycine + H2O -> L-cysteine + Glycine  (cytosol)
   Genes: ECMP0210174_RS01875 or ECMP0210174_RS24815 or ECMP0210174_RS14025 or ECMP0210174_RS05585 or ECMP0210174_RS02180 or ECMP0210174_RS05035 or (ECMP0210174_RS14895 or WP_000133591.1) or (ECMP0210174_RS05035 or ECMP0210174_RS25160)

2. Gamma-Glutamylcysteine Synthetase, EC 6.3.2.2
   ATP + L-cysteine + L-glutamate -> ADP + gamma-L-Glutamyl-L-cysteine + H+ + phosphate  (cytosol)
   Genes: WP_000611804.1 or ECMP0210174_RS15930 or WP_001130654.1

3. Glutathione Synthetase, EC 6.3.2.3
   ATP + gamma-L-Glutamyl-L-cysteine + Glycine -> ADP + Reduced glutathione + H+ + phosphate  (cytosol)
   Genes: ECMP0210174_RS17430

4. Glutathione: 15-HPETE oxidoreductase
   15(S)-HPETE(1-) + 2 Reduced glutathione <-> Oxidized glutathione + H2O + (15S)-15-Hydroxy-5,8,11-cis-13-trans-eicosatetraenoate  (cytosol)
   Genes: WP_001410020.1 or ECMP0210174_RS10095

5. glutathione disulfide reductase, EC 1.8.1.7
   2 Reduced glutathione + NADP+ <-> Oxidized glutathione + H+ + NADPH  (cytosol)
   Genes: WP_000160808.1 or ECMP0210174_RS20380

6. Glutathione Peroxidase, EC 1.11.1.9
   2 Reduced glutathione + Hydrogen peroxide -> Oxidized glutathione + 2 H2O  (cytosol)
   Genes: (WP_001410020.1 or ECMP0210174_RS10095) or (WP_001410020.1 or ECMP0210174_RS10095)

7. 5-Oxoproline Amidohydrolase (ATP-Hydrolysing) (Ir), EC 3.5.2.9
   5-oxoprolinate + ATP + 2 H2O -> ADP + L-glutamate + H+ + phosphate  (cytosol)
   Genes: WP_000105566.1 or ECMP0210174_RS17375

8. (5-Glutamyl)-peptide:amino-acid 5-glutamyltransferase, EC 2.3.2.2
   L-3-Cyanoalanine + L-glutamate + H+ <-> gamma-Glutamyl-beta-cyanoalanine + H2O  (cytosol)
   Genes: WP_000595071.1 or ECMP0210174_RS20090

9. (5-Glutamyl)-peptide:amino-acid 5-glutamyltransferase, EC 2.3.2.2
   L-3-Cyanoalanine + L-glutamate + 2 H+ -> gamma-Glutamyl-3-aminopropiononitrile + CO2 + H2O  (cytosol)
   Genes: ECMP0210174_RS20090 or WP_000595071.1

10. Gamma-glutamyltransferase, EC 2.3.2.2
   L-cysteinylglycine + L-glutamate -> Reduced glutathione + H2O  (cytosol)
   Genes: WP_000595071.1 or ECMP0210174_RS20090

11. trypanothione:hydroperoxide oxidoreductase
   N1,N8-Bis(glutathionyl)spermidine + Hydroperoxide <-> H2O + ROH + Trypanothione disulfide  (cytosol)
   Genes: WP_001068682.1